Cardiolipin Biosynthesis CL(a-13:0/i-21:0/a-13:0/i-18:0)[rac] (SMP0529023)

Organism: Mus musculus
Category: Metabolite Pathway / Metabolic

Summary
Cardiolipin (CL) is an important component of the inner mitochondrial membrane where it constitutes about 20% of the total lipid composition. It is essential for the optimal function of numerous enzymes that are involved in mitochondrial energy metabolism (Wikipedia). Cardiolipin biosynthesis occurs mainly in the mitochondria, but there also exists an alternative synthesis route for CDP-diacylglycerol that takes place in the endoplasmic reticulum. This second route may supplement this pathway. All membrane-localized enzymes are coloured dark green in the image. First, dihydroxyacetone phosphate (or glycerone phosphate) from glycolysis is used by the cytosolic enzyme glycerol-3-phosphate dehydrogenase [NAD(+)] to synthesize sn-glycerol 3-phosphate. Second, the mitochondrial outer membrane enzyme glycerol-3-phosphate acyltransferase esterifies an acyl-group to the sn-1 position of sn-glycerol 3-phosphate to form 1-acyl-sn-glycerol 3-phosphate (lysophosphatidic acid or LPA). Third, the enzyme 1-acyl-sn-glycerol-3-phosphate acyltransferase converts LPA into phosphatidic acid (PA or 1,2-diacyl-sn-glycerol 3-phosphate) by esterifying an acyl-group to the sn-2 position of the glycerol backbone. PA is then transferred to the inner mitochondrial membrane to continue cardiolipin synthesis. Fourth, magnesium-dependent phosphatidate cytidylyltransferase catalyzes the conversion of PA into CDP-diacylglycerol. Fifth, CDP-diacylglycerol--glycerol-3-phosphate 3-phosphatidyltransferase synthesizes phosphatidylglycerophosphate (PGP). Sixth, phosphatidylglycerophosphatase and protein-tyrosine phosphatase dephosphorylates PGP to form phosphatidylglycerol (PG). Last, cardiolipin synthase catalyzes the synthesis of cardiolipin by transferring a phosphatidyl group from a second CDP-diacylglycerol to PG. It requires a divalent metal cation cofactor.

Metabolites
Anteisotridecanoyl-CoA; CDP-DG(a-13:0/i-18:0); CDP-DG(a-13:0/i-21:0); Coenzyme A; Cytidine monophosphate; Cytidine triphosphate; Dihydroxyacetone phosphate; Glycerol 3-phosphate; Hydrogen Ion; Isoheneicosanoyl-CoA; LysoPA(a-13:0/0:0); NAD; NADH; PA(a-13:0/i-21:0); PG(16:0/16:0); PGP(a-13:0/i-21:0); Phosphate; Pyrophosphate; Water

References
PMID 3027100, PMID 3755721, PMID 3015943, PMID 1721057, PMID 16682971, PMID 16141072